One subsystem of GCA_042849935.1 (dienerlab/2026_strain_course), a genome-scale metabolic model of an organism or community that the file does not name: 4 reactions and 3 genes.

1. CTP:alpha-D-glucose-1-phosphate cytidylyltransferase, EC 2.7.7.33
   CTP + Glucose-1-phosphate <-> PPi + CDP-glucose  (cytosol)
   Genes: BAABZL010000001_1_742

2. CDPglucose 4,6-hydro-lyase, EC 4.2.1.45
   CDP-glucose -> H2O + CDP-4-dehydro-6-deoxy-D-glucose  (cytosol)
   Genes: BAABZL010000001_1_743

3. CDP-4-dehydro-3,6-dideoxy-D-glucose:NAD+ 3-oxydoreductase, EC 1.17.1.1
   H+ + NADH + CDP-4-dehydro-6-deoxy-D-glucose -> H2O + NAD + CDP-4-dehydro-3,6-dideoxy-D-glucose  (cytosol)
   Genes: BAABZL010000001_1_744

4. CDP-4-dehydro-3,6-dideoxy-D-glucose:NADP+ 3-oxydoreductase, EC 1.17.1.1
   H+ + NADPH + CDP-4-dehydro-6-deoxy-D-glucose -> H2O + NADP + CDP-4-dehydro-3,6-dideoxy-D-glucose  (cytosol)
   Genes: BAABZL010000001_1_744

Subsystem: CDP-4-dehydro-3,6-dideoxy-D-glucose biosynthesis